Microbial metabolism in diverse environments - Hydrogenovibrio marinus
KEGG pathway hmar01120
Organism: Hydrogenovibrio marinus (Prokaryotes > Bacteria > other Gammaproteobacteria > Hydrogenovibrio)
The steps and any description are KEGG's general ones. This genome's genes are matched to them by orthology.
Class: Pathway map

Ectoine biosynthesis, aspartate => ectoine (module M00033, complete in this genome)
1) L-Aspartate <=> 4-Phospho-L-aspartate. ATP + L-Aspartate <=> ADP + 4-Phospho-L-aspartate (R00480, EC 2.7.2.4). Catalysed by aspartate kinase: HVMH_0178, lysC (HVMH_1788).
2) 4-Phospho-L-aspartate <=> L-Aspartate 4-semialdehyde. L-Aspartate 4-semialdehyde + Orthophosphate + NADP+ <=> 4-Phospho-L-aspartate + NADPH + H+ (R02291, EC 1.2.1.11). Catalysed by aspartate-semialdehyde dehydrogenase: asd (HVMH_1592).
3) L-Aspartate 4-semialdehyde <=> L-2,4-Diaminobutanoate. L-Glutamate + L-Aspartate 4-semialdehyde <=> 2-Oxoglutarate + L-2,4-Diaminobutanoate (R06977, EC 2.6.1.76). Catalysed by diaminobutyrate-2-oxoglutarate transaminase: ectB (HVMH_0176).
4) L-2,4-Diaminobutanoate <=> N(gamma)-Acetyldiaminobutyrate. L-2,4-Diaminobutanoate + Acetyl-CoA <=> N(gamma)-Acetyldiaminobutyrate + CoA (R06978, EC 2.3.1.178). Catalysed by L-2,4-diaminobutyric acid acetyltransferase: ectA (HVMH_0175).
5) N(gamma)-Acetyldiaminobutyrate <=> Ectoine. N(gamma)-Acetyldiaminobutyrate <=> H2O + Ectoine (R06979, EC 4.2.1.108). Catalysed by L-ectoine synthase: ectC (HVMH_0177).

Pentose phosphate pathway, oxidative phase, glucose-6P => ribulose-5P (module M00006, complete in this genome)
1) beta-D-Glucose 6-phosphate <=> D-Glucono-1,5-lactone 6-phosphate. beta-D-Glucose 6-phosphate + NADP+ <=> D-Glucono-1,5-lactone 6-phosphate + NADPH + H+ (R02736, EC 1.1.1.363, 1.1.1.49). Catalysed by glucose-6-phosphate 1-dehydrogenase: zwf (HVMH_1223). Alternatively: beta-D-Glucose 6-phosphate + NAD+ <=> D-Glucono-1,5-lactone 6-phosphate + NADH + H+ (R10907, EC 1.1.1.363). Catalysed by glucose-6-phosphate 1-dehydrogenase: zwf.
2) D-Glucono-1,5-lactone 6-phosphate <=> 6-Phospho-D-gluconate. D-Glucono-1,5-lactone 6-phosphate + H2O <=> 6-Phospho-D-gluconate (R02035, EC 3.1.1.31). Catalysed by 6-phosphogluconolactonase: nagB (HVMH_1222).
3) 6-Phospho-D-gluconate <=> D-Ribulose 5-phosphate. 6-Phospho-D-gluconate + NADP+ <=> D-Ribulose 5-phosphate + CO2 + NADPH + H+ (R01528, EC 1.1.1.44). Catalysed by 6-phosphogluconate dehydrogenase: HVMH_1224. Alternatively: 6-Phospho-D-gluconate + NAD+ <=> D-Ribulose 5-phosphate + CO2 + NADH + H+ (R10221, EC 1.1.1.343). Catalysed by 6-phosphogluconate dehydrogenase: HVMH_1224.

Phosphate acetyltransferase-acetate kinase pathway, acetyl-CoA => acetate (module M00579, complete in this genome)
1) Acetyl-CoA <=> Acetyl phosphate. Acetyl-CoA + Orthophosphate <=> CoA + Acetyl phosphate (R00230, EC 2.3.1.8). Catalysed by phosphate acetyltransferase: pta (HVMH_1699).
2) Acetyl phosphate <=> Acetate. ATP + Acetate <=> ADP + Acetyl phosphate (R00315, EC 2.7.2.1). Catalysed by acetate kinase: ackA (HVMH_1700).

Reductive pentose phosphate cycle (Calvin cycle) (module M00165, partly present)
1) CO2 + D-Ribulose 1,5-bisphosphate <=> 3-Phospho-D-glycerate. D-Ribulose 1,5-bisphosphate + CO2 + H2O <=> 2 3-Phospho-D-glycerate (R00024, EC 4.1.1.39). Catalysed by ribulose-bisphosphate carboxylase large chain: cbbL2 (HVMH_0195), cbbM (HVMH_1951), cbbL1 (HVMH_2031); ribulose-bisphosphate carboxylase small chain: cbbS2 (HVMH_0196), cbbS1 (HVMH_2030).
2) 3-Phospho-D-glycerate <=> 3-Phospho-D-glyceroyl phosphate. ATP + 3-Phospho-D-glycerate <=> ADP + 3-Phospho-D-glyceroyl phosphate (R01512, EC 2.7.2.3). Catalysed by phosphoglycerate kinase: pgk (HVMH_0298).
3) 3-Phospho-D-glyceroyl phosphate <=> D-Glyceraldehyde 3-phosphate. D-Glyceraldehyde 3-phosphate + Orthophosphate + NAD+ <=> 3-Phospho-D-glyceroyl phosphate + NADH + H+ (R01061, EC 1.2.1.12). Catalysed by glyceraldehyde 3-phosphate dehydrogenase (phosphorylating): gap (HVMH_0297).
4) D-Glyceraldehyde 3-phosphate <=> Glycerone phosphate (R01015, EC 5.3.1.1). Catalysed by triosephosphate isomerase (TIM): tpiA (HVMH_1577).
5) D-Glyceraldehyde 3-phosphate + Glycerone phosphate <=> D-Fructose 1,6-bisphosphate. D-Fructose 1,6-bisphosphate <=> Glycerone phosphate + D-Glyceraldehyde 3-phosphate (R01068, EC 4.1.2.13). Catalysed by fructose-bisphosphate aldolase, class II: fba (HVMH_0300).
6) D-Fructose 1,6-bisphosphate <=> D-Fructose 6-phosphate. D-Fructose 1,6-bisphosphate + H2O <=> D-Fructose 6-phosphate + Orthophosphate (R00762, EC 3.1.3.11). Catalysed by fructose-1,6-bisphosphatase I: fbp (HVMH_1617).
7) D-Fructose 6-phosphate + D-Glyceraldehyde 3-phosphate <=> D-Erythrose 4-phosphate + D-Xylulose 5-phosphate (R01067, EC 2.2.1.1). Catalysed by transketolase: tkt1 (HVMH_0296).
8) D-Erythrose 4-phosphate + Glycerone phosphate <=> Sedoheptulose 1,7-bisphosphate. Sedoheptulose 1,7-bisphosphate <=> Glycerone phosphate + D-Erythrose 4-phosphate (R01829, EC 4.1.2.13). Catalysed by fructose-bisphosphate aldolase, class II: fba.
9) From the product of step 7: D-Erythrose 4-phosphate + D-Fructose 6-phosphate <=> Sedoheptulose 7-phosphate + D-Glyceraldehyde 3-phosphate. Reaction R08575. No gene is listed for this step.
10) From the product of step 8: Sedoheptulose 1,7-bisphosphate <=> Sedoheptulose 7-phosphate. Reaction R01845. No gene is listed for this step.
11) Sedoheptulose 7-phosphate + D-Glyceraldehyde 3-phosphate <=> D-Ribose 5-phosphate + D-Xylulose 5-phosphate (R01641, EC 2.2.1.1). Catalysed by transketolase: tkt1.
12) D-Ribose 5-phosphate <=> D-Ribulose 5-phosphate (R01056, EC 5.3.1.6). Catalysed by ribose 5-phosphate isomerase A: rpiA (HVMH_1774).
13) From the product of step 11: D-Xylulose 5-phosphate <=> D-Ribulose 5-phosphate. D-Ribulose 5-phosphate <=> D-Xylulose 5-phosphate (R01529, EC 5.1.3.1). Catalysed by ribulose-phosphate 3-epimerase: rpe (HVMH_0305).
14) D-Ribulose 5-phosphate <=> D-Ribulose 1,5-bisphosphate. ATP + D-Ribulose 5-phosphate <=> ADP + D-Ribulose 1,5-bisphosphate (R01523, EC 2.7.1.19). Catalysed by phosphoribulokinase: prk (HVMH_0008).

Pentose phosphate pathway (Pentose phosphate cycle) (module M00004, partly present)
1) beta-D-Glucose 6-phosphate <=> D-Glucono-1,5-lactone 6-phosphate. Reaction R02736 (zwf), as in step 1 of module M00006. Alternatively: Reaction R10907 (zwf), as in step 1 of module M00006.
2) D-Glucono-1,5-lactone 6-phosphate <=> 6-Phospho-D-gluconate. Reaction R02035 (nagB), as in step 2 of module M00006.
3) 6-Phospho-D-gluconate <=> D-Ribulose 5-phosphate. Reaction R01528 (HVMH_1224), as in step 3 of module M00006. Alternatively: Reaction R10221 (HVMH_1224), as in step 3 of module M00006.
4) D-Ribulose 5-phosphate <=> D-Xylulose 5-phosphate. Reaction R01529 (rpe), as in step 13 of module M00165.
5) From the product of step 3: D-Ribulose 5-phosphate <=> D-Ribose 5-phosphate. Reaction R01056 (rpiA), as in step 12 of module M00165.
6) D-Ribose 5-phosphate + D-Xylulose 5-phosphate <=> Sedoheptulose 7-phosphate + D-Glyceraldehyde 3-phosphate. Reaction R01641 (tkt1), as in step 11 of module M00165.
7) Sedoheptulose 7-phosphate + D-Glyceraldehyde 3-phosphate <=> D-Erythrose 4-phosphate + D-Fructose 6-phosphate. Reaction R08575. No gene is listed for this step.
8) D-Erythrose 4-phosphate + D-Xylulose 5-phosphate <=> D-Fructose 6-phosphate + D-Glyceraldehyde 3-phosphate. Reaction R01067 (tkt1), as in step 7 of module M00165.
9) D-Fructose 6-phosphate <=> alpha-D-Glucose 6-phosphate. alpha-D-Glucose 6-phosphate <=> D-Fructose 6-phosphate (R13199, EC 5.3.1.9). Catalysed by glucose-6-phosphate isomerase: pgi (HVMH_0747).
10) alpha-D-Glucose 6-phosphate <=> beta-D-Glucose 6-phosphate (R02739, EC 5.1.3.15, 5.3.1.9). Catalysed by glucose-6-phosphate 1-epimerase: HVMH_2247; glucose-6-phosphate isomerase: pgi.

Reductive citrate cycle (Arnon-Buchanan cycle) (module M00173, partly present)
1) Acetyl-CoA <=> Pyruvate. Reaction R01196 or R10866. No gene is listed for this step.
2) Pyruvate <=> Phosphoenolpyruvate. ATP + Pyruvate + H2O <=> AMP + Phosphoenolpyruvate + Orthophosphate (R00199, EC 2.7.9.2). Catalysed by pyruvate, water dikinase: ppsA (HVMH_1193).
3) Phosphoenolpyruvate <=> Oxaloacetate. Orthophosphate + Oxaloacetate <=> H2O + Phosphoenolpyruvate + CO2 (R00345, EC 4.1.1.31). Catalysed by phosphoenolpyruvate carboxylase: ppc (HVMH_1760).
4) Oxaloacetate <=> (S)-Malate. Reaction R00342. No gene is listed for this step.
5) (S)-Malate <=> Fumarate. (S)-Malate <=> Fumarate + H2O (R01082, EC 4.2.1.2). Catalysed by fumarate hydratase, class II: fumC-2 (HVMH_1440).
6) Fumarate <=> Succinate. Quinone + Succinate <=> Hydroquinone + Fumarate (R02164, EC 1.3.5.1). Catalysed by succinate dehydrogenase flavoprotein subunit: sdhA (HVMH_2202); succinate dehydrogenase iron-sulfur subunit: sdhB (HVMH_2201); succinate dehydrogenase cytochrome b subunit: sdhC (HVMH_2204); succinate dehydrogenase membrane anchor subunit: HVMH_2203.
7) Succinate <=> Succinyl-CoA. ATP + Succinate + CoA <=> ADP + Orthophosphate + Succinyl-CoA (R00405, EC 6.2.1.5). Catalysed by succinyl-CoA synthetase alpha subunit: sucD (HVMH_0971); succinyl-CoA synthetase beta subunit: sucC (HVMH_0970).
8) Succinyl-CoA <=> 2-Oxoglutarate. Reaction R01197. No gene is listed for this step.
9) 2-Oxoglutarate <=> Isocitrate. Isocitrate + NADP+ <=> 2-Oxoglutarate + CO2 + NADPH + H+ (R00267, EC 1.1.1.42). Catalysed by isocitrate dehydrogenase: HVMH_1117.
10) Isocitrate <=> cis-Aconitate. Isocitrate <=> cis-Aconitate + H2O (R01900, EC 4.2.1.3). Catalysed by aconitate hydratase 2 / 2-methylisocitrate dehydratase: acnB (HVMH_1149).
11) cis-Aconitate <=> Citrate. Citrate <=> cis-Aconitate + H2O (R01325, EC 4.2.1.3). Catalysed by aconitate hydratase 2 / 2-methylisocitrate dehydratase: acnB.
12) Citrate <=> (3S)-Citryl-CoA. Reaction R01322. No gene is listed for this step.
13) (3S)-Citryl-CoA <=> Oxaloacetate + Acetyl-CoA. Reaction R00354. No gene is listed for this step.

Assimilatory sulfate reduction, sulfate => H2S (module M00176, partly present)
1) Sulfate <=> Adenylyl sulfate. ATP + Sulfate <=> Diphosphate + Adenylyl sulfate (R00529, EC 2.7.7.4). Catalysed by sulfate adenylyltransferase subunit 1: cysN (HVMH_0816); sulfate adenylyltransferase subunit 2: cysD (HVMH_0815).
2) Adenylyl sulfate <=> 3'-Phosphoadenylyl sulfate. Reaction R00509. No gene is listed for this step.
3) 3'-Phosphoadenylyl sulfate <=> Sulfite. Thioredoxin + 3'-Phosphoadenylyl sulfate <=> Thioredoxin disulfide + Sulfite + Adenosine 3',5'-bisphosphate (R02021, EC 1.8.4.8). Catalysed by phosphoadenosine phosphosulfate reductase: cysH (HVMH_0818).
4) Sulfite <=> Hydrogen sulfide. Hydrogen sulfide + 3 NADP+ + 3 H2O <=> Sulfite + 3 NADPH + 3 H+ (R00858, EC 1.8.1.2). Catalysed by sulfite reductase (NADPH) flavoprotein alpha-component: cysJ (HVMH_0812), HVMH_2013; sulfite reductase (NADPH) hemoprotein beta-component: cysI (HVMH_0813).

Assimilatory nitrate reduction, nitrate => ammonia (module M00531, partly present)
1) Nitrate <=> Nitrite. Nitrite + Acceptor + H2O <=> Nitrate + Reduced acceptor (R00798, EC 1.7.99.-). Catalysed by assimilatory nitrate reductase catalytic subunit: HVMH_1541.
2) Nitrite <=> Ammonia. Ammonia + 3 NAD+ + 2 H2O <=> Nitrite + 3 NADH + 3 H+ (R00787, EC 1.7.1.15, 1.7.1.4). Catalysed by nitrite reductase (NADH) large subunit: nirB (HVMH_1543); nitrite reductase (NADH) small subunit: HVMH_1542; nitrite reductase [NAD(P)H] large subunit: HVMH_1544. Alternatively: Ammonia + 3 NADP+ + 2 H2O <=> Nitrite + 3 NADPH + 3 H+ (R00789, EC 1.7.1.4). Catalysed by nitrite reductase [NAD(P)H] large subunit: HVMH_1544.

Further reactions
Acetyl-CoA <=> Malonyl-CoA. ATP + Acetyl-CoA + HCO3- <=> ADP + Orthophosphate + Malonyl-CoA (R00742, EC 6.4.1.2). Catalysed by acetyl-CoA carboxylase, biotin carboxylase subunit: HVMH_1942; acetyl-CoA carboxylase carboxyl transferase subunit alpha: accA (HVMH_1267); acetyl-CoA carboxylase carboxyl transferase subunit beta: accD (HVMH_1587); acetyl-CoA carboxylase biotin carboxyl carrier protein: HVMH_1941.
4-Hydroxy-2-oxopentanoate <=> Pyruvate + Acetaldehyde. Acetaldehyde + Pyruvate <=> 4-Hydroxy-2-oxopentanoate (R00750, EC 4.1.3.39). Catalysed by 4-hydroxy 2-oxovalerate aldolase: HVMH_0576.
Acetaldehyde <=> Acetyl-CoA. Acetaldehyde + CoA + NAD+ <=> Acetyl-CoA + NADH + H+ (R00228, EC 1.2.1.10). Catalysed by acetaldehyde/propanal dehydrogenase: mhpF (HVMH_0575).
Propanal <=> Propanoyl-CoA. Propanal + NAD+ + CoA <=> Propanoyl-CoA + NADH + H+ (R09097, EC 1.2.1.87). Catalysed by acetaldehyde/propanal dehydrogenase: mhpF.
Oxaloacetate + Acetyl-CoA <=> Citrate. Citrate + CoA <=> Acetyl-CoA + H2O + Oxaloacetate (R00351, EC 2.3.3.1, 2.3.3.5). Catalysed by citrate synthase: HVMH_0379.
Isocitrate <=> Oxalosuccinate. Isocitrate + NADP+ <=> Oxalosuccinate + NADPH + H+ (R01899, EC 1.1.1.42). Catalysed by isocitrate dehydrogenase: HVMH_1117.
Oxalosuccinate <=> 2-Oxoglutarate. Oxalosuccinate <=> 2-Oxoglutarate + CO2 (R00268, EC 1.1.1.42). Catalysed by isocitrate dehydrogenase: HVMH_1117.
2-Oxoglutarate <=> L-Glutamate. L-Glutamate + NADP+ + H2O <=> 2-Oxoglutarate + Ammonia + NADPH + H+ (R00248, EC 1.4.1.13). Catalysed by glutamate synthase (NADPH) large chain: gltB (HVMH_2090); glutamate synthase (NADPH) small chain: gltD (HVMH_2091).
5-Oxopentanoate <=> Glutarate. 5-Oxopentanoate + NAD+ + H2O <=> Glutarate + NADH + H+ (R02401, EC 1.2.1.20). Catalysed by succinate-semialdehyde dehydrogenase / glutarate-semialdehyde dehydrogenase: HVMH_2008.
Glycine <=> L-Serine. 5,10-Methylenetetrahydrofolate + Glycine + H2O <=> Tetrahydrofolate + L-Serine (R00945, EC 2.1.2.1). Catalysed by glycine hydroxymethyltransferase: glyA (HVMH_1457).
L-Serine <=> Hydroxypyruvate. L-Serine + Glyoxylate <=> Hydroxypyruvate + Glycine (R00588, EC 2.6.1.45). Catalysed by alanine-glyoxylate transaminase / serine-glyoxylate transaminase / serine-pyruvate transaminase: agxT (HVMH_2094).
D-Glycerate <=> 2-Phospho-D-glycerate. D-Glycerate + ATP <=> 2-Phospho-D-glycerate + ADP (R08572, EC 2.7.1.165). Catalysed by glycerate 2-kinase: HVMH_1039.
2-Phospho-D-glycerate <=> Phosphoenolpyruvate. 2-Phospho-D-glycerate <=> Phosphoenolpyruvate + H2O (R00658, EC 4.2.1.11). Catalysed by enolase 1/2/3: eno (HVMH_1263).
Acetate <=> Acetyl-CoA. ATP + Acetate + CoA <=> AMP + Diphosphate + Acetyl-CoA (R00235, EC 6.2.1.1). Catalysed by acetyl-CoA synthetase: acsA (HVMH_1127).
Formate + Tetrahydrofolate <=> 10-Formyltetrahydrofolate. Tetrahydrofolate + Formate + ATP <=> ADP + Orthophosphate + 10-Formyltetrahydrofolate (R00943, EC 6.3.4.3). Catalysed by formate--tetrahydrofolate ligase: fhs (HVMH_2098).
10-Formyltetrahydrofolate <=> 5,10-Methenyltetrahydrofolate. 5,10-Methenyltetrahydrofolate + H2O <=> 10-Formyltetrahydrofolate + H+ (R01655, EC 3.5.4.9). Catalysed by methylenetetrahydrofolate dehydrogenase (NADP+) / methenyltetrahydrofolate cyclohydrolase: folD (HVMH_0825).
5,10-Methenyltetrahydrofolate <=> 5,10-Methylenetetrahydrofolate. 5,10-Methylenetetrahydrofolate + NADP+ <=> 5,10-Methenyltetrahydrofolate + NADPH (R01220, EC 1.5.1.5). Catalysed by methylenetetrahydrofolate dehydrogenase (NADP+) / methenyltetrahydrofolate cyclohydrolase: folD.
5,10-Methylenetetrahydrofolate <=> 5-Methyltetrahydrofolate. 5-Methyltetrahydrofolate + NAD+ <=> 5,10-Methylenetetrahydrofolate + NADH + H+ (R07168, EC 1.5.1.54). Catalysed by methylenetetrahydrofolate reductase (NADH): metF (HVMH_0438).
D-Fructose 6-phosphate <=> D-Fructose 1,6-bisphosphate. ATP + D-Fructose 6-phosphate <=> ADP + D-Fructose 1,6-bisphosphate (R00756, EC 2.7.1.11). Catalysed by ATP-dependent phosphofructokinase / diphosphate-dependent phosphofructokinase: pfkA (HVMH_1781).
Thiosulfate <=> Tetrathionate. 2 Thiosulfate + 2 Ferricytochrome c <=> Tetrathionate + 2 Ferrocytochrome c (R00029, EC 1.8.2.2). Catalysed by thiosulfate dehydrogenase: HVMH_0220.
Thiosulfate <=> Sulfate. Thiosulfate + 5 H2O + 8 Ferricytochrome c <=> 2 Sulfate + 8 Ferrocytochrome c + 10 H+ (R10151). Catalysed by L-cysteine S-thiosulfotransferase: soxA (HVMH_0739); L-cysteine S-thiosulfotransferase: HVMH_0742; S-sulfosulfanyl-L-cysteine sulfohydrolase: soxB_1 (HVMH_0780), soxB_2 (HVMH_1723); sulfane dehydrogenase subunit SoxC: soxC (HVMH_0150); sulfur-oxidizing protein SoxY: soxY (HVMH_0741); sulfur-oxidizing protein SoxZ: HVMH_0740; S-disulfanyl-L-cysteine oxidoreductase SoxD: HVMH_0149.
Hydrogen sulfide <=> Sulfur. Hydrogen sulfide + 2 Ferricytochrome c <=> Sulfur + 2 Ferrocytochrome c + 2 H+ (R09499, EC 1.8.2.3). Catalysed by sulfide dehydrogenase [flavocytochrome c] flavoprotein chain: fccB-2 (HVMH_0551); cytochrome subunit of sulfide dehydrogenase: HVMH_0552.
(Z)-But-2-ene-1,2,3-tricarboxylate <=> (2S,3R)-3-Hydroxybutane-1,2,3-tricarboxylate. (2S,3R)-3-Hydroxybutane-1,2,3-tricarboxylate <=> (Z)-But-2-ene-1,2,3-tricarboxylate + H2O (R04425, EC 4.2.1.99). Catalysed by aconitate hydratase 2 / 2-methylisocitrate dehydratase: acnB.
(S)-Malate <=> Oxaloacetate. (S)-Malate + Quinone <=> Oxaloacetate + Hydroquinone (R00361, EC 1.1.5.4). Catalysed by malate dehydrogenase (quinone): mqo (HVMH_1998).
Glycolate <=> Glyoxylate. Glycolate + Oxygen <=> Glyoxylate + Hydrogen peroxide (R00475, EC 1.1.3.15). Catalysed by glycolate dehydrogenase FAD-linked subunit: HVMH_2095; glycolate dehydrogenase FAD-binding subunit: glcE (HVMH_2096); glycolate dehydrogenase iron-sulfur subunit: glcF (HVMH_2097).
Glycolate <=> Glyoxylate. Glycolate + Acceptor <=> Glyoxylate + Reduced acceptor (R00476, EC 1.1.99.14). Catalysed by glycolate dehydrogenase FAD-linked subunit: HVMH_2095; glycolate dehydrogenase FAD-binding subunit: glcE; glycolate dehydrogenase iron-sulfur subunit: glcF.
Pyruvate <=> Phosphoenolpyruvate. ATP + Pyruvate <=> ADP + Phosphoenolpyruvate (R00200, EC 2.7.1.40). Catalysed by pyruvate kinase: pykA (HVMH_0299).
Pyruvate <=> Acetyl-CoA. Pyruvate + CoA + NAD+ <=> Acetyl-CoA + CO2 + NADH + H+ (R00209, EC 1.2.1.104). Catalysed by pyruvate dehydrogenase E1 component: aceE (HVMH_1392); dihydrolipoyl dehydrogenase: lpdA (HVMH_1390), HVMH_1613; pyruvate dehydrogenase E2 component (dihydrolipoyllysine-residue acetyltransferase): HVMH_1391.
Succinate semialdehyde <=> Succinate. Succinate semialdehyde + NAD+ + H2O <=> Succinate + NADH + H+ (R00713, EC 1.2.1.16). Catalysed by succinate-semialdehyde dehydrogenase / glutarate-semialdehyde dehydrogenase: HVMH_2008.
Succinate semialdehyde <=> Succinate. Succinate semialdehyde + NADP+ + H2O <=> Succinate + NADPH + H+ (R00714, EC 1.2.1.16, 1.2.1.79). Catalysed by succinate-semialdehyde dehydrogenase / glutarate-semialdehyde dehydrogenase: HVMH_2008.
L-Glutamate <=> L-Glutamine. 2 L-Glutamate + NADP+ <=> L-Glutamine + 2-Oxoglutarate + NADPH + H+ (R00114, EC 1.4.1.13). Catalysed by glutamate synthase (NADPH) large chain: gltB; glutamate synthase (NADPH) small chain: gltD.
2-Oxoglutarate <=> Succinyl-CoA. 2-Oxoglutarate + CoA + NAD+ <=> Succinyl-CoA + CO2 + NADH + H+ (R08549, EC 1.2.1.105). Catalysed by dihydrolipoyl dehydrogenase: lpdA, HVMH_1613.
L-Glutamate <=> L-Glutamyl-tRNA(Glu). tRNA(Glu) + L-Glutamate + ATP <=> L-Glutamyl-tRNA(Glu) + Diphosphate + AMP (R05578, EC 6.1.1.17). Catalysed by glutamyl-tRNA synthetase: gltX (HVMH_1225).
L-Glutamyl-tRNA(Glu) <=> (S)-4-Amino-5-oxopentanoate. L-Glutamyl-tRNA(Glu) + NADPH + H+ <=> (S)-4-Amino-5-oxopentanoate + tRNA(Glu) + NADP+ (R04109, EC 1.2.1.70). Catalysed by glutamyl-tRNA reductase: hemA (HVMH_0403).
(S)-4-Amino-5-oxopentanoate <=> 5-Aminolevulinate. 5-Aminolevulinate <=> (S)-4-Amino-5-oxopentanoate (R02272, EC 5.4.3.8). Catalysed by glutamate-1-semialdehyde 2,1-aminomutase: hemL (HVMH_1776).
5-Aminolevulinate <=> Porphobilinogen. 2 5-Aminolevulinate <=> Porphobilinogen + 2 H2O (R00036, EC 4.2.1.24). Catalysed by porphobilinogen synthase: hemB (HVMH_0152).
Porphobilinogen <=> Hydroxymethylbilane. 4 Porphobilinogen + H2O <=> Hydroxymethylbilane + 4 Ammonia (R00084, EC 2.5.1.61). Catalysed by hydroxymethylbilane synthase: hemC (HVMH_0108).
Hydroxymethylbilane <=> Uroporphyrinogen III. Hydroxymethylbilane <=> Uroporphyrinogen III + H2O (R03165, EC 4.2.1.75). Catalysed by uroporphyrinogen-III synthase: HVMH_0109.
Uroporphyrinogen III <=> Precorrin 2. 2 S-Adenosyl-L-methionine + Uroporphyrinogen III <=> 2 S-Adenosyl-L-homocysteine + Precorrin 2 (R03194, EC 2.1.1.107). Catalysed by uroporphyrin-III C-methyltransferase / precorrin-2 dehydrogenase / sirohydrochlorin ferrochelatase: cysG1 (HVMH_0814), cysG (HVMH_1540).
Precorrin 2 <=> Sirohydrochlorin. Precorrin 2 + NAD+ <=> Sirohydrochlorin + NADH + H+ (R03947, EC 1.3.1.76). Catalysed by uroporphyrin-III C-methyltransferase / precorrin-2 dehydrogenase / sirohydrochlorin ferrochelatase: cysG1, cysG.
D-Fructose 6-phosphate <=> D-Fructose 1,6-bisphosphate. Diphosphate + D-Fructose 6-phosphate <=> Orthophosphate + D-Fructose 1,6-bisphosphate (R00764, EC 2.7.1.90). Catalysed by ATP-dependent phosphofructokinase / diphosphate-dependent phosphofructokinase: pfkA.
D-Ribose 5-phosphate <=> 5-Phospho-alpha-D-ribose 1-diphosphate. ATP + D-Ribose 5-phosphate <=> AMP + 5-Phospho-alpha-D-ribose 1-diphosphate (R01049, EC 2.7.6.1). Catalysed by ribose-phosphate pyrophosphokinase: prs (HVMH_0405).
D-Lysine <=> 6-Amino-2-oxohexanoate. D-Lysine + 2-Oxo acid <=> 6-Amino-2-oxohexanoate + D-Amino acid (R02851, EC 2.6.1.21). Catalysed by D-alanine transaminase: HVMH_1854.
L-Serine <=> O-Acetyl-L-serine. L-Serine + Acetyl-CoA <=> O-Acetyl-L-serine + CoA (R00586, EC 2.3.1.30). Catalysed by serine O-acetyltransferase: cysE (HVMH_0755).
L-Serine <=> 5,10-Methylenetetrahydromethanopterin. L-Serine + 5,6,7,8-Tetrahydromethanopterin <=> 5,10-Methylenetetrahydromethanopterin + Glycine + H2O (R09099, EC 2.1.2.1). Catalysed by glycine hydroxymethyltransferase: glyA.
2-Phospho-D-glycerate <=> 3-Phospho-D-glycerate (R01518, EC 5.4.2.11, 5.4.2.12). Catalysed by 2,3-bisphosphoglycerate-dependent phosphoglycerate mutase: gpmA (HVMH_2146); 2,3-bisphosphoglycerate-independent phosphoglycerate mutase: gpmI (HVMH_2089).
alpha-D-Glucose 6-phosphate <=> beta-D-Fructose 6-phosphate (R02740, EC 5.3.1.9). Catalysed by glucose-6-phosphate isomerase: pgi.
L-Aspartate 4-semialdehyde <=> (2S,4S)-4-Hydroxy-2,3,4,5-tetrahydrodipicolinate. L-Aspartate 4-semialdehyde + Pyruvate <=> (2S,4S)-4-Hydroxy-2,3,4,5-tetrahydrodipicolinate + H2O (R10147, EC 4.3.3.7). Catalysed by 4-hydroxy-tetrahydrodipicolinate synthase: dapA (HVMH_0777).
Ammonia <=> L-Glutamine. ATP + L-Glutamate + Ammonia <=> ADP + Orthophosphate + L-Glutamine (R00253, EC 6.3.1.2). Catalysed by glutamine synthetase: HVMH_0660, HVMH_0675.
O-Succinyl-L-homoserine + Hydrogen sulfide <=> L-Homocysteine + Succinate (R01288, EC 2.5.1.-). Catalysed by O-succinylhomoserine sulfhydrylase: metZ (HVMH_1583).
Hydrogen sulfide <=> Polysulfide. n Hydrogen sulfide + n Quinone <=> Polysulfide + n Hydroquinone (R10152, EC 1.8.5.4). Catalysed by sulfide:quinone oxidoreductase: HVMH_1176, HVMH_1437.
S-Sulfanylglutathione <=> Sulfite. S-Sulfanylglutathione + Oxygen + H2O <=> Glutathione + Sulfite (R08678, EC 1.13.11.18). Catalysed by sulfur dioxygenase: HVMH_1014.
Thiosulfate <=> Sulfite. Thiosulfate + Cyanide ion <=> Sulfite + Thiocyanate (R01931, EC 2.8.1.1). Catalysed by thiosulfate/3-mercaptopyruvate sulfurtransferase: HVMH_2210; thiosulfate sulfurtransferase: HVMH_0968.
D-Glucose 1-phosphate <=> UDP-glucose. UTP + D-Glucose 1-phosphate <=> Diphosphate + UDP-glucose (R00289, EC 2.7.7.9). Catalysed by UTP--glucose-1-phosphate uridylyltransferase: galU (HVMH_0746).
UDP-glucose <=> UDP-glucuronate. UDP-glucose + H2O + 2 NAD+ <=> UDP-glucuronate + 2 NADH + 2 H+ (R00286, EC 1.1.1.22). Catalysed by UDPglucose 6-dehydrogenase: HVMH_0748, HVMH_1748.
O-Phospho-L-serine <=> L-Serine. O-Phospho-L-serine + H2O <=> L-Serine + Orthophosphate (R00582, EC 3.1.3.3). Catalysed by phosphoserine phosphatase: HVMH_1836.
(R)-Lactate <=> Pyruvate. (R)-Lactate + NAD+ <=> Pyruvate + NADH + H+ (R00704, EC 1.1.1.28). Catalysed by D-lactate dehydrogenase: hslI (HVMH_1825).
Ethanol <=> Acetaldehyde. Ethanol + NADP+ <=> Acetaldehyde + NADPH + H+ (R00746, EC 1.1.1.2). Catalysed by alcohol dehydrogenase (NADP+): HVMH_1154, HVMH_1156.
D-Fructose <=> D-Fructose 1-phosphate. ATP + D-Fructose <=> ADP + D-Fructose 1-phosphate (R00866, EC 2.7.1.3). Catalysed by ketohexokinase: HVMH_1610.
D-Fructose 1-phosphate <=> Glycerone phosphate. D-Fructose 1-phosphate <=> Glycerone phosphate + D-Glyceraldehyde (R02568, EC 4.1.2.13). Catalysed by fructose-bisphosphate aldolase, class II: fba.
beta-D-Glucose <=> D-Glucono-1,5-lactone. beta-D-Glucose + NAD+ <=> D-Glucono-1,5-lactone + NADH + H+ (R01520, EC 1.1.1.47). Catalysed by glucose 1-dehydrogenase: HVMH_0705.
beta-D-Glucose <=> D-Glucono-1,5-lactone. beta-D-Glucose + NADP+ <=> D-Glucono-1,5-lactone + NADPH + H+ (R01521, EC 1.1.1.47). Catalysed by glucose 1-dehydrogenase: HVMH_0705.
beta-D-Glucose <=> beta-D-Glucose 6-phosphate. ATP + beta-D-Glucose <=> ADP + beta-D-Glucose 6-phosphate (R01600, EC 2.7.1.2). Catalysed by glucokinase: glk (HVMH_1339).
alpha-D-Glucose <=> alpha-D-Glucose 6-phosphate. ATP + alpha-D-Glucose <=> ADP + alpha-D-Glucose 6-phosphate (R01786, EC 2.7.1.2). Catalysed by glucokinase: glk.
D-Glucose 1-phosphate <=> alpha-D-Glucose 6-phosphate (R00959, EC 5.4.2.2). Catalysed by phosphoglucomutase: pgm (HVMH_2189); phosphomannomutase / phosphoglucomutase: HVMH_2033.
Butanal <=> Butanoyl-CoA. Butanal + CoA + NAD+ <=> Butanoyl-CoA + NADH + H+ (R01172, EC 1.2.1.10, 1.2.1.87). Catalysed by acetaldehyde/propanal dehydrogenase: mhpF.
Pyridoxamine <=> Pyridoxal. Pyridoxamine + H2O + Oxygen <=> Pyridoxal + Ammonia + Hydrogen peroxide (R01710, EC 1.4.3.5). Catalysed by pyridoxamine 5'-phosphate oxidase: pdxH (HVMH_0392).
Pyridoxine <=> Pyridoxal. Pyridoxine + Oxygen <=> Pyridoxal + Hydrogen peroxide (R01711, EC 1.4.3.5). Catalysed by pyridoxamine 5'-phosphate oxidase: pdxH.
L-Homoserine <=> O-Phospho-L-homoserine. ATP + L-Homoserine <=> ADP + O-Phospho-L-homoserine (R01771, EC 2.7.1.39). Catalysed by homoserine kinase type II: thrB (HVMH_0039).
O-Phospho-L-homoserine <=> L-Threonine. O-Phospho-L-homoserine + H2O <=> L-Threonine + Orthophosphate (R01466, EC 4.2.3.1). Catalysed by threonine synthase: thrC (HVMH_1252).
L-Homoserine <=> L-Aspartate 4-semialdehyde. L-Homoserine + NAD+ <=> L-Aspartate 4-semialdehyde + NADH + H+ (R01773, EC 1.1.1.3). Catalysed by homoserine dehydrogenase: hom (HVMH_1254).
L-Homoserine <=> L-Aspartate 4-semialdehyde. L-Homoserine + NADP+ <=> L-Aspartate 4-semialdehyde + NADPH + H+ (R01775, EC 1.1.1.3). Catalysed by homoserine dehydrogenase: hom.
L-Homoserine <=> O-Succinyl-L-homoserine. Succinyl-CoA + L-Homoserine <=> CoA + O-Succinyl-L-homoserine (R01777, EC 2.3.1.46). Catalysed by homoserine O-acetyltransferase/O-succinyltransferase: metX (HVMH_0420).
N-Succinyl-LL-2,6-diaminoheptanedioate <=> LL-2,6-Diaminoheptanedioate. N-Succinyl-LL-2,6-diaminoheptanedioate + H2O <=> Succinate + LL-2,6-Diaminoheptanedioate (R02734, EC 3.5.1.18). Catalysed by succinyl-diaminopimelate desuccinylase: dapE (HVMH_1294).
LL-2,6-Diaminoheptanedioate <=> meso-2,6-Diaminoheptanedioate (R02735, EC 5.1.1.7). Catalysed by diaminopimelate epimerase: dapF (HVMH_1975).
meso-2,6-Diaminoheptanedioate <=> L-Lysine. meso-2,6-Diaminoheptanedioate <=> L-Lysine + CO2 (R00451, EC 4.1.1.20). Catalysed by diaminopimelate decarboxylase: lysA (HVMH_0413).
O-Phospho-L-serine <=> 3-Phosphonooxypyruvate. O-Phospho-L-serine + 2-Oxoglutarate <=> 3-Phosphonooxypyruvate + L-Glutamate (R04173, EC 2.6.1.52). Catalysed by phosphoserine aminotransferase: serC_1 (HVMH_0648), serC_2 (HVMH_1201).
2,3,4,5-Tetrahydrodipicolinate <=> (2S,4S)-4-Hydroxy-2,3,4,5-tetrahydrodipicolinate. 2,3,4,5-Tetrahydrodipicolinate + NAD+ + H2O <=> (2S,4S)-4-Hydroxy-2,3,4,5-tetrahydrodipicolinate + NADH + H+ (R04198, EC 1.17.1.8). Catalysed by 4-hydroxy-tetrahydrodipicolinate reductase: dapB (HVMH_1709).
2,3,4,5-Tetrahydrodipicolinate <=> (2S,4S)-4-Hydroxy-2,3,4,5-tetrahydrodipicolinate. 2,3,4,5-Tetrahydrodipicolinate + NADP+ + H2O <=> (2S,4S)-4-Hydroxy-2,3,4,5-tetrahydrodipicolinate + NADPH + H+ (R04199, EC 1.17.1.8). Catalysed by 4-hydroxy-tetrahydrodipicolinate reductase: dapB.
2,3,4,5-Tetrahydrodipicolinate <=> N-Succinyl-2-L-amino-6-oxoheptanedioate. Succinyl-CoA + 2,3,4,5-Tetrahydrodipicolinate + H2O <=> CoA + N-Succinyl-2-L-amino-6-oxoheptanedioate (R04365, EC 2.3.1.117). Catalysed by 2,3,4,5-tetrahydropyridine-2,6-dicarboxylate N-succinyltransferase: dapD (HVMH_1292).
N-Succinyl-LL-2,6-diaminoheptanedioate <=> N-Succinyl-2-L-amino-6-oxoheptanedioate. N-Succinyl-LL-2,6-diaminoheptanedioate + 2-Oxoglutarate <=> N-Succinyl-2-L-amino-6-oxoheptanedioate + L-Glutamate (R04475, EC 2.6.1.17). Catalysed by acetylornithine/N-succinyldiaminopimelate aminotransferase: argD (HVMH_0671).
Urea-1-carboxylate <=> CO2. Urea-1-carboxylate + H2O <=> 2 CO2 + 2 Ammonia (R00005, EC 3.5.1.54). Catalysed by allophanate hydrolase: HVMH_0655.
Trinitrotoluene <=> 4-Hydroxylamino-2,6-dinitrotoluene. Trinitrotoluene + 2 NADPH + 2 H+ <=> 4-Hydroxylamino-2,6-dinitrotoluene + 2 NADP+ + H2O (R08014, EC 1.-.-.-). Catalysed by N-ethylmaleimide reductase: HVMH_1375.
2,4-Diamino-6-nitrotoluene <=> 2,4-Diamino-6-hydroxylaminotoluene (R08034, EC 1.12.99.6). Catalysed by hydrogenase large subunit: hoxG1 (HVMH_0785), hoxG2 (HVMH_0793); hydrogenase small subunit: hoxK1 (HVMH_0786), hoxK2 (HVMH_0794); uptake hydrogenase small subunit: hupU (HVMH_0820); uptake hydrogenase large subunit: hupV (HVMH_0819).
Trinitrotoluene <=> 4-Hydroxylamino-2,6-dinitrotoluene. Trinitrotoluene + 2 NADH + 2 H+ <=> 4-Hydroxylamino-2,6-dinitrotoluene + 2 NAD+ + H2O (R08017, EC 1.-.-.-). Catalysed by N-ethylmaleimide reductase: HVMH_1375.
Trinitrotoluene <=> 2-Hydroxylamino-4,6-dinitrotoluene. Trinitrotoluene + 2 NADH + 2 H+ <=> 2-Hydroxylamino-4,6-dinitrotoluene + 2 NAD+ + H2O (R08042, EC 1.-.-.-). Catalysed by N-ethylmaleimide reductase: HVMH_1375.
4-Nitrobenzoate <=> 4-Hydroxylaminobenzoate. 4-Nitrobenzoate + 2 NADPH + 2 H+ <=> 4-Hydroxylaminobenzoate + 2 NADP+ + H2O (R13557, EC 1.7.1.-). Catalysed by 4-nitrobenzoate reductase: HVMH_1973.
Guanidine <=> Carboxyguanidine. ATP + Guanidine + HCO3- <=> ADP + Orthophosphate + Carboxyguanidine (R13626, EC 6.3.4.26). Catalysed by urea/guanidine carboxylase: HVMH_0654.
Carboxyguanidine <=> Urea-1-carboxylate. Carboxyguanidine + H2O <=> Urea-1-carboxylate + Ammonia (R13628, EC 3.5.1.140). Catalysed by carboxyguanidine deiminase: HVMH_0652; carboxyguanidine deiminase: HVMH_0653.

Modules complete in this genome
Ectoine biosynthesis, aspartate => ectoine (M00033)
Pentose phosphate pathway, oxidative phase, glucose-6P => ribulose-5P (M00006)
Sulfur oxidation, SOX system, thiosulfate => sulfate (M00595)
Phosphate acetyltransferase-acetate kinase pathway, acetyl-CoA => acetate (M00579)
Sulfide oxidation, sulfide => sulfur (M00985)

Related pathways
Glycolysis / Gluconeogenesis; Citrate cycle (TCA cycle); Pentose phosphate pathway; Fructose and mannose metabolism; Purine metabolism; Glycine, serine and threonine metabolism; Lysine biosynthesis; Lysine degradation; Tyrosine metabolism; Phenylalanine metabolism; Benzoate degradation; Inositol phosphate metabolism; Pyruvate metabolism; Dioxin degradation; Xylene degradation; Glyoxylate and dicarboxylate metabolism; Nitrotoluene degradation; Methane metabolism; Carbon fixation by Calvin cycle; Other carbon fixation pathways; Vitamin B6 metabolism; Nicotinate and nicotinamide metabolism; Atrazine degradation; Nitrogen metabolism; Sulfur metabolism
